Metabolic pathways - Blattabacterium sp. (Blaberus giganteus) (part 1 of 3)
KEGG pathway bbg01100
Organism: Blattabacterium sp. (Blaberus giganteus) (Prokaryotes > Bacteria > Bacteroidota > Blattabacterium)
The steps and any description are KEGG's general ones. This genome's genes are matched to them by orthology.
Class: Pathway map

[Fatty acid biosynthesis, elongation (module M00083, complete in this genome)]
1. Acetyl-[acyl-carrier protein] + Malonyl-[acyl-carrier protein] <=> Acetoacetyl-[acp]. Acetyl-[acyl-carrier protein] + Malonyl-[acyl-carrier protein] <=> Acetoacetyl-[acp] + CO2 + Acyl-carrier protein (R04355, EC 2.3.1.179). Catalysed by 3-oxoacyl-[acyl-carrier-protein] synthase II: fabF (BGIGA_547).
2. Acetoacetyl-[acp] <=> (3R)-3-Hydroxybutanoyl-[acyl-carrier protein]. (3R)-3-Hydroxybutanoyl-[acyl-carrier protein] + NADP+ <=> Acetoacetyl-[acp] + NADPH + H+ (R04533, EC 1.1.1.100). Catalysed by 3-oxoacyl-[acyl-carrier protein] reductase: fabG (BGIGA_569).
3. (3R)-3-Hydroxybutanoyl-[acyl-carrier protein] <=> But-2-enoyl-[acyl-carrier protein]. (3R)-3-Hydroxybutanoyl-[acyl-carrier protein] <=> But-2-enoyl-[acyl-carrier protein] + H2O (R04428, EC 4.2.1.59). Catalysed by UDP-3-O-[3-hydroxymyristoyl] N-acetylglucosamine deacetylase / 3-hydroxyacyl-[acyl-carrier-protein] dehydratase: BGIGA_589.
4. But-2-enoyl-[acyl-carrier protein] <=> Butyryl-[acp]. Butyryl-[acp] + NAD+ <=> But-2-enoyl-[acyl-carrier protein] + NADH + H+ (R04429, EC 1.3.1.9). Catalysed by enoyl-[acyl-carrier protein] reductase I: fabI (BGIGA_288). Alternatively: Butyryl-[acp] + NADP+ <=> But-2-enoyl-[acyl-carrier protein] + NADPH + H+ (R04430, EC 1.3.1.10). Catalysed by enoyl-[acyl-carrier protein] reductase I: fabI.
5. Butyryl-[acp] + Malonyl-[acyl-carrier protein] <=> 3-Oxohexanoyl-[acp]. Butyryl-[acp] + Malonyl-[acyl-carrier protein] <=> 3-Oxohexanoyl-[acp] + CO2 + Acyl-carrier protein (R04952, EC 2.3.1.179). Catalysed by 3-oxoacyl-[acyl-carrier-protein] synthase II: fabF.
6. 3-Oxohexanoyl-[acp] <=> (3R)-3-Hydroxyhexanoyl-[acyl-carrier protein]. (3R)-3-Hydroxyhexanoyl-[acyl-carrier protein] + NADP+ <=> 3-Oxohexanoyl-[acp] + NADPH + H+ (R04953, EC 1.1.1.100). Catalysed by 3-oxoacyl-[acyl-carrier protein] reductase: fabG.
7. (3R)-3-Hydroxyhexanoyl-[acyl-carrier protein] <=> trans-Hex-2-enoyl-[acp]. (3R)-3-Hydroxyhexanoyl-[acyl-carrier protein] <=> trans-Hex-2-enoyl-[acp] + H2O (R04954, EC 4.2.1.59). Catalysed by UDP-3-O-[3-hydroxymyristoyl] N-acetylglucosamine deacetylase / 3-hydroxyacyl-[acyl-carrier-protein] dehydratase: BGIGA_589.
8. trans-Hex-2-enoyl-[acp] <=> Hexanoyl-[acp]. Hexanoyl-[acp] + NAD+ <=> trans-Hex-2-enoyl-[acp] + NADH + H+ (R04955, EC 1.3.1.9). Catalysed by enoyl-[acyl-carrier protein] reductase I: fabI. Alternatively: Hexanoyl-[acp] + NADP+ <=> trans-Hex-2-enoyl-[acp] + NADPH + H+ (R04956, EC 1.3.1.10). Catalysed by enoyl-[acyl-carrier protein] reductase I: fabI.
9. Hexanoyl-[acp] + Malonyl-[acyl-carrier protein] <=> 3-Oxooctanoyl-[acp]. Hexanoyl-[acp] + Malonyl-[acyl-carrier protein] <=> 3-Oxooctanoyl-[acp] + CO2 + Acyl-carrier protein (R04957, EC 2.3.1.179). Catalysed by 3-oxoacyl-[acyl-carrier-protein] synthase II: fabF.
10. 3-Oxooctanoyl-[acp] <=> (3R)-3-Hydroxyoctanoyl-[acyl-carrier protein]. (3R)-3-Hydroxyoctanoyl-[acyl-carrier protein] + NADP+ <=> 3-Oxooctanoyl-[acp] + NADPH + H+ (R04536, EC 1.1.1.100). Catalysed by 3-oxoacyl-[acyl-carrier protein] reductase: fabG.
11. (3R)-3-Hydroxyoctanoyl-[acyl-carrier protein] <=> trans-Oct-2-enoyl-[acp]. (3R)-3-Hydroxyoctanoyl-[acyl-carrier protein] <=> trans-Oct-2-enoyl-[acp] + H2O (R04537, EC 4.2.1.59). Catalysed by UDP-3-O-[3-hydroxymyristoyl] N-acetylglucosamine deacetylase / 3-hydroxyacyl-[acyl-carrier-protein] dehydratase: BGIGA_589.
12. trans-Oct-2-enoyl-[acp] <=> Octanoyl-[acp]. Octanoyl-[acp] + NAD+ <=> trans-Oct-2-enoyl-[acp] + NADH + H+ (R04958, EC 1.3.1.9). Catalysed by enoyl-[acyl-carrier protein] reductase I: fabI. Alternatively: Octanoyl-[acp] + NADP+ <=> trans-Oct-2-enoyl-[acp] + NADPH + H+ (R04959, EC 1.3.1.10). Catalysed by enoyl-[acyl-carrier protein] reductase I: fabI.
13. Octanoyl-[acp] + Malonyl-[acyl-carrier protein] <=> 3-Oxodecanoyl-[acp]. Octanoyl-[acp] + Malonyl-[acyl-carrier protein] <=> 3-Oxodecanoyl-[acp] + CO2 + Acyl-carrier protein (R04960, EC 2.3.1.179). Catalysed by 3-oxoacyl-[acyl-carrier-protein] synthase II: fabF.
14. 3-Oxodecanoyl-[acp] <=> (3R)-3-Hydroxydecanoyl-[acyl-carrier protein]. (3R)-3-Hydroxydecanoyl-[acyl-carrier protein] + NADP+ <=> 3-Oxodecanoyl-[acp] + NADPH (R04534, EC 1.1.1.100). Catalysed by 3-oxoacyl-[acyl-carrier protein] reductase: fabG.
15. (3R)-3-Hydroxydecanoyl-[acyl-carrier protein] <=> trans-Dec-2-enoyl-[acp]. (3R)-3-Hydroxydecanoyl-[acyl-carrier protein] <=> trans-Dec-2-enoyl-[acp] + H2O (R04535, EC 4.2.1.59). Catalysed by UDP-3-O-[3-hydroxymyristoyl] N-acetylglucosamine deacetylase / 3-hydroxyacyl-[acyl-carrier-protein] dehydratase: BGIGA_589.
16. trans-Dec-2-enoyl-[acp] <=> Decanoyl-[acp]. Decanoyl-[acp] + NAD+ <=> trans-Dec-2-enoyl-[acp] + NADH + H+ (R04961, EC 1.3.1.9). Catalysed by enoyl-[acyl-carrier protein] reductase I: fabI. Alternatively: Decanoyl-[acp] + NADP+ <=> trans-Dec-2-enoyl-[acp] + NADPH + H+ (R04962, EC 1.3.1.10). Catalysed by enoyl-[acyl-carrier protein] reductase I: fabI.
17. Decanoyl-[acp] + Malonyl-[acyl-carrier protein] <=> 3-Oxododecanoyl-[acp]. Decanoyl-[acp] + Malonyl-[acyl-carrier protein] <=> 3-Oxododecanoyl-[acp] + CO2 + Acyl-carrier protein (R04963, EC 2.3.1.179). Catalysed by 3-oxoacyl-[acyl-carrier-protein] synthase II: fabF.
18. 3-Oxododecanoyl-[acp] <=> (3R)-3-Hydroxydodecanoyl-[acyl-carrier protein]. (3R)-3-Hydroxydodecanoyl-[acyl-carrier protein] + NADP+ <=> 3-Oxododecanoyl-[acp] + NADPH + H+ (R04964, EC 1.1.1.100). Catalysed by 3-oxoacyl-[acyl-carrier protein] reductase: fabG.
19. (3R)-3-Hydroxydodecanoyl-[acyl-carrier protein] <=> trans-Dodec-2-enoyl-[acp]. (3R)-3-Hydroxydodecanoyl-[acyl-carrier protein] <=> trans-Dodec-2-enoyl-[acp] + H2O (R04965, EC 4.2.1.59). Catalysed by UDP-3-O-[3-hydroxymyristoyl] N-acetylglucosamine deacetylase / 3-hydroxyacyl-[acyl-carrier-protein] dehydratase: BGIGA_589.
20. trans-Dodec-2-enoyl-[acp] <=> Dodecanoyl-[acyl-carrier protein]. Dodecanoyl-[acyl-carrier protein] + NAD+ <=> trans-Dodec-2-enoyl-[acp] + NADH + H+ (R04724, EC 1.3.1.9). Catalysed by enoyl-[acyl-carrier protein] reductase I: fabI. Alternatively: Dodecanoyl-[acyl-carrier protein] + NADP+ <=> trans-Dodec-2-enoyl-[acp] + NADPH + H+ (R04725, EC 1.3.1.10). Catalysed by enoyl-[acyl-carrier protein] reductase I: fabI.
21. Dodecanoyl-[acyl-carrier protein] + Malonyl-[acyl-carrier protein] <=> 3-Oxotetradecanoyl-[acp]. Dodecanoyl-[acyl-carrier protein] + Malonyl-[acyl-carrier protein] <=> 3-Oxotetradecanoyl-[acp] + CO2 + Acyl-carrier protein (R04726, EC 2.3.1.179). Catalysed by 3-oxoacyl-[acyl-carrier-protein] synthase II: fabF.
22. 3-Oxotetradecanoyl-[acp] <=> (3R)-3-Hydroxytetradecanoyl-[acyl-carrier protein]. (3R)-3-Hydroxytetradecanoyl-[acyl-carrier protein] + NADP+ <=> 3-Oxotetradecanoyl-[acp] + NADPH + H+ (R04566, EC 1.1.1.100). Catalysed by 3-oxoacyl-[acyl-carrier protein] reductase: fabG.
23. (3R)-3-Hydroxytetradecanoyl-[acyl-carrier protein] <=> trans-Tetradec-2-enoyl-[acp]. (3R)-3-Hydroxytetradecanoyl-[acyl-carrier protein] <=> trans-Tetradec-2-enoyl-[acp] + H2O (R04568, EC 4.2.1.59). Catalysed by UDP-3-O-[3-hydroxymyristoyl] N-acetylglucosamine deacetylase / 3-hydroxyacyl-[acyl-carrier-protein] dehydratase: BGIGA_589.
24. trans-Tetradec-2-enoyl-[acp] <=> Tetradecanoyl-[acp]. Tetradecanoyl-[acp] + NAD+ <=> trans-Tetradec-2-enoyl-[acp] + NADH + H+ (R04966, EC 1.3.1.9). Catalysed by enoyl-[acyl-carrier protein] reductase I: fabI. Alternatively: Tetradecanoyl-[acp] + NADP+ <=> trans-Tetradec-2-enoyl-[acp] + NADPH + H+ (R04967, EC 1.3.1.10). Catalysed by enoyl-[acyl-carrier protein] reductase I: fabI.
25. Tetradecanoyl-[acp] + Malonyl-[acyl-carrier protein] <=> 3-Oxohexadecanoyl-[acp]. Tetradecanoyl-[acp] + Malonyl-[acyl-carrier protein] <=> 3-Oxohexadecanoyl-[acp] + CO2 + Acyl-carrier protein (R04968, EC 2.3.1.179). Catalysed by 3-oxoacyl-[acyl-carrier-protein] synthase II: fabF.
26. 3-Oxohexadecanoyl-[acp] <=> (3R)-3-Hydroxypalmitoyl-[acyl-carrier protein]. (3R)-3-Hydroxypalmitoyl-[acyl-carrier protein] + NADP+ <=> 3-Oxohexadecanoyl-[acp] + NADPH + H+ (R04543, EC 1.1.1.100). Catalysed by 3-oxoacyl-[acyl-carrier protein] reductase: fabG.
27. (3R)-3-Hydroxypalmitoyl-[acyl-carrier protein] <=> trans-Hexadec-2-enoyl-[acp]. (3R)-3-Hydroxypalmitoyl-[acyl-carrier protein] <=> trans-Hexadec-2-enoyl-[acp] + H2O (R04544, EC 4.2.1.59). Catalysed by UDP-3-O-[3-hydroxymyristoyl] N-acetylglucosamine deacetylase / 3-hydroxyacyl-[acyl-carrier-protein] dehydratase: BGIGA_589.
28. trans-Hexadec-2-enoyl-[acp] <=> Hexadecanoyl-[acp]. Hexadecanoyl-[acp] + NAD+ <=> trans-Hexadec-2-enoyl-[acp] + NADH + H+ (R04969, EC 1.3.1.9). Catalysed by enoyl-[acyl-carrier protein] reductase I: fabI. Alternatively: Hexadecanoyl-[acp] + NADP+ <=> trans-Hexadec-2-enoyl-[acp] + NADPH + H+ (R04970, EC 1.3.1.10). Catalysed by enoyl-[acyl-carrier protein] reductase I: fabI.

[Citrate cycle (TCA cycle, Krebs cycle) (module M00009, complete in this genome)]
1. Acetyl-CoA + Oxaloacetate <=> Citrate. Citrate + CoA <=> Acetyl-CoA + H2O + Oxaloacetate (R00351, EC 2.3.3.1). Catalysed by citrate synthase: gltA (BGIGA_099).
2. Citrate <=> Isocitrate. Citrate <=> cis-Aconitate + H2O (R01325, EC 4.2.1.3). Catalysed by aconitate hydratase A / 2-methylisocitrate dehydratase: acnA (BGIGA_608). Then: Isocitrate <=> cis-Aconitate + H2O (R01900, EC 4.2.1.3). Catalysed by aconitate hydratase A / 2-methylisocitrate dehydratase: acnA. Alternatively: Citrate <=> Isocitrate (R01324, EC 4.2.1.3). Catalysed by aconitate hydratase A / 2-methylisocitrate dehydratase: acnA.
3. Isocitrate <=> 2-Oxoglutarate. Isocitrate + NADP+ <=> Oxalosuccinate + NADPH + H+ (R01899, EC 1.1.1.42). Catalysed by isocitrate dehydrogenase: icd (BGIGA_355). Then: Oxalosuccinate <=> 2-Oxoglutarate + CO2 (R00268, EC 1.1.1.42). Catalysed by isocitrate dehydrogenase: icd. Alternatively: Isocitrate + NADP+ <=> 2-Oxoglutarate + CO2 + NADPH + H+ (R00267, EC 1.1.1.42). Catalysed by isocitrate dehydrogenase: icd.
4. 2-Oxoglutarate + Enzyme N6-(lipoyl)lysine => [Dihydrolipoyllysine-residue succinyltransferase] S-succinyldihydrolipoyllysine. 2-Oxoglutarate + Thiamin diphosphate <=> 3-Carboxy-1-hydroxypropyl-ThPP + CO2 (R00621, EC 1.2.4.2). Catalysed by 2-oxoglutarate dehydrogenase E1 component: sucA (BGIGA_044). Then: 3-Carboxy-1-hydroxypropyl-ThPP + Enzyme N6-(lipoyl)lysine <=> [Dihydrolipoyllysine-residue succinyltransferase] S-succinyldihydrolipoyllysine + Thiamin diphosphate (R03316, EC 1.2.4.2). Catalysed by 2-oxoglutarate dehydrogenase E1 component: sucA. Alternatively: 2-Oxoglutarate + Enzyme N6-(lipoyl)lysine <=> [Dihydrolipoyllysine-residue succinyltransferase] S-succinyldihydrolipoyllysine + CO2 (R01700, EC 1.2.4.2). Catalysed by 2-oxoglutarate dehydrogenase E1 component: sucA.
5. [Dihydrolipoyllysine-residue succinyltransferase] S-succinyldihydrolipoyllysine => Succinyl-CoA + Enzyme N6-(dihydrolipoyl)lysine. Succinyl-CoA + Enzyme N6-(dihydrolipoyl)lysine <=> CoA + [Dihydrolipoyllysine-residue succinyltransferase] S-succinyldihydrolipoyllysine (R02570, EC 2.3.1.61). Catalysed by 2-oxoglutarate dehydrogenase E2 component (dihydrolipoamide succinyltransferase): sucB (BGIGA_005), sucB (BGIGA_045).
6. Enzyme N6-(dihydrolipoyl)lysine <=> Enzyme N6-(lipoyl)lysine. Enzyme N6-(dihydrolipoyl)lysine + NAD+ <=> Enzyme N6-(lipoyl)lysine + NADH + H+ (R07618, EC 1.8.1.4). Catalysed by dihydrolipoyl dehydrogenase: lpdA (BGIGA_412), lpdA (BGIGA_479).
7. Succinyl-CoA <=> Succinate. ATP + Succinate + CoA <=> ADP + Orthophosphate + Succinyl-CoA (R00405, EC 6.2.1.5). Catalysed by succinyl-CoA synthetase alpha subunit: sucD (BGIGA_587); succinyl-CoA synthetase beta subunit: sucC (BGIGA_050).
8. Succinate <=> Fumarate. Quinone + Succinate <=> Hydroquinone + Fumarate (R02164, EC 1.3.5.1). Catalysed by succinate dehydrogenase flavoprotein subunit: sdhA (BGIGA_474); succinate dehydrogenase iron-sulfur subunit: sdhB (BGIGA_473); succinate dehydrogenase cytochrome b subunit: sdhC (BGIGA_475).
9. Fumarate <=> (S)-Malate. (S)-Malate <=> Fumarate + H2O (R01082, EC 4.2.1.2). Catalysed by fumarate hydratase, class II: fumC (BGIGA_103).
10. (S)-Malate <=> Oxaloacetate. (S)-Malate + NAD+ <=> Oxaloacetate + NADH + H+ (R00342, EC 1.1.1.37). Catalysed by malate dehydrogenase: mdh (BGIGA_024).

[Histidine biosynthesis, PRPP => histidine (module M00026, complete in this genome)]
1. 5-Phospho-alpha-D-ribose 1-diphosphate <=> 1-(5-Phospho-D-ribosyl)-ATP. 1-(5-Phospho-D-ribosyl)-ATP + Diphosphate <=> ATP + 5-Phospho-alpha-D-ribose 1-diphosphate (R01071, EC 2.4.2.17). Catalysed by ATP phosphoribosyltransferase: hisG (BGIGA_203).
2. 1-(5-Phospho-D-ribosyl)-ATP <=> Phosphoribosyl-AMP. 1-(5-Phospho-D-ribosyl)-ATP + H2O <=> Phosphoribosyl-AMP + Diphosphate (R04035, EC 3.6.1.31). Catalysed by phosphoribosyl-AMP cyclohydrolase / phosphoribosyl-ATP pyrophosphohydrolase: hisI (BGIGA_196).
3. Phosphoribosyl-AMP <=> 5-(5-Phospho-D-ribosylaminoformimino)-1-(5-phosphoribosyl)-imidazole-4-carboxamide. Phosphoribosyl-AMP + H2O <=> 5-(5-Phospho-D-ribosylaminoformimino)-1-(5-phosphoribosyl)-imidazole-4-carboxamide (R04037, EC 3.5.4.19). Catalysed by phosphoribosyl-AMP cyclohydrolase / phosphoribosyl-ATP pyrophosphohydrolase: hisI.
4. 5-(5-Phospho-D-ribosylaminoformimino)-1-(5-phosphoribosyl)-imidazole-4-carboxamide <=> N-(5'-Phospho-D-1'-ribulosylformimino)-5-amino-1-(5''-phospho-D-ribosyl)-4-imidazolecarboxamide (R04640, EC 5.3.1.16). Catalysed by phosphoribosylformimino-5-aminoimidazole carboxamide ribotide isomerase: hisA (BGIGA_198).
5. N-(5'-Phospho-D-1'-ribulosylformimino)-5-amino-1-(5''-phospho-D-ribosyl)-4-imidazolecarboxamide <=> D-erythro-1-(Imidazol-4-yl)glycerol 3-phosphate. N-(5'-Phospho-D-1'-ribulosylformimino)-5-amino-1-(5''-phospho-D-ribosyl)-4-imidazolecarboxamide + L-Glutamine <=> D-erythro-1-(Imidazol-4-yl)glycerol 3-phosphate + 1-(5'-Phosphoribosyl)-5-amino-4-imidazolecarboxamide + L-Glutamate (R04558, EC 4.3.2.10). Catalysed by imidazole glycerol-phosphate synthase subunit HisF: hisF (BGIGA_197); imidazole glycerol-phosphate synthase subunit HisH: hisH (BGIGA_199).
6. D-erythro-1-(Imidazol-4-yl)glycerol 3-phosphate <=> 3-(Imidazol-4-yl)-2-oxopropyl phosphate. D-erythro-1-(Imidazol-4-yl)glycerol 3-phosphate <=> 3-(Imidazol-4-yl)-2-oxopropyl phosphate + H2O (R03457, EC 4.2.1.19). Catalysed by imidazoleglycerol-phosphate dehydratase / histidinol-phosphatase: hisB (BGIGA_200).
7. 3-(Imidazol-4-yl)-2-oxopropyl phosphate <=> L-Histidinol phosphate. L-Histidinol phosphate + 2-Oxoglutarate <=> 3-(Imidazol-4-yl)-2-oxopropyl phosphate + L-Glutamate (R03243, EC 2.6.1.9). Catalysed by histidinol-phosphate aminotransferase: hisC (BGIGA_201).
8. L-Histidinol phosphate <=> L-Histidinol. L-Histidinol phosphate + H2O <=> L-Histidinol + Orthophosphate (R03013, EC 3.1.3.15). Catalysed by imidazoleglycerol-phosphate dehydratase / histidinol-phosphatase: hisB.
9. L-Histidinol <=> L-Histidinal. L-Histidinol + NAD+ <=> L-Histidinal + NADH + H+ (R03012, EC 1.1.1.23). Catalysed by histidinol dehydrogenase: hisD (BGIGA_202).
10. L-Histidinal <=> L-Histidine. L-Histidinal + H2O + NAD+ <=> L-Histidine + NADH + H+ (R01163, EC 1.1.1.23). Catalysed by histidinol dehydrogenase: hisD.

[Lysine biosynthesis, DAP aminotransferase pathway, aspartate => lysine (module M00527, complete in this genome)]
1. L-Aspartate <=> 4-Phospho-L-aspartate. ATP + L-Aspartate <=> ADP + 4-Phospho-L-aspartate (R00480, EC 2.7.2.4). Catalysed by bifunctional aspartokinase / homoserine dehydrogenase 1: thrA (BGIGA_135).
2. 4-Phospho-L-aspartate <=> L-Aspartate 4-semialdehyde. L-Aspartate 4-semialdehyde + Orthophosphate + NADP+ <=> 4-Phospho-L-aspartate + NADPH + H+ (R02291, EC 1.2.1.11). Catalysed by aspartate-semialdehyde dehydrogenase: asd (BGIGA_335).
3. L-Aspartate 4-semialdehyde <=> (2S,4S)-4-Hydroxy-2,3,4,5-tetrahydrodipicolinate. L-Aspartate 4-semialdehyde + Pyruvate <=> (2S,4S)-4-Hydroxy-2,3,4,5-tetrahydrodipicolinate + H2O (R10147, EC 4.3.3.7). Catalysed by 4-hydroxy-tetrahydrodipicolinate synthase: dapA (BGIGA_416).
4. (2S,4S)-4-Hydroxy-2,3,4,5-tetrahydrodipicolinate <=> 2,3,4,5-Tetrahydrodipicolinate. 2,3,4,5-Tetrahydrodipicolinate + NAD+ + H2O <=> (2S,4S)-4-Hydroxy-2,3,4,5-tetrahydrodipicolinate + NADH + H+ (R04198, EC 1.17.1.8). Catalysed by 4-hydroxy-tetrahydrodipicolinate reductase: dapB (BGIGA_088). Alternatively: 2,3,4,5-Tetrahydrodipicolinate + NADP+ + H2O <=> (2S,4S)-4-Hydroxy-2,3,4,5-tetrahydrodipicolinate + NADPH + H+ (R04199, EC 1.17.1.8). Catalysed by 4-hydroxy-tetrahydrodipicolinate reductase: dapB.
5. 2,3,4,5-Tetrahydrodipicolinate <=> LL-2,6-Diaminoheptanedioate. LL-2,6-Diaminoheptanedioate + 2-Oxoglutarate <=> 2,3,4,5-Tetrahydrodipicolinate + L-Glutamate + H2O (R07613, EC 2.6.1.83). Catalysed by LL-diaminopimelate aminotransferase: tyrB (BGIGA_292).
6. LL-2,6-Diaminoheptanedioate <=> meso-2,6-Diaminoheptanedioate (R02735, EC 5.1.1.7). Catalysed by diaminopimelate epimerase: dapF (BGIGA_238).
7. meso-2,6-Diaminoheptanedioate <=> L-Lysine. meso-2,6-Diaminoheptanedioate <=> L-Lysine + CO2 (R00451, EC 4.1.1.20). Catalysed by diaminopimelate decarboxylase: lysA (BGIGA_303).

[Deoxyribonucleotide biosynthesis, ADP/GDP/CDP/UDP => dATP/dGTP/dCTP/dUTP (module M00053, complete in this genome)]
1. ADP <=> dADP. dADP + Thioredoxin disulfide + H2O <=> Thioredoxin + ADP (R02017, EC 1.17.4.1). Catalysed by ribonucleoside-diphosphate reductase alpha chain: nrdA (BGIGA_323); ribonucleoside-diphosphate reductase beta chain: nrdF (BGIGA_p004).
2. dADP <=> dATP. ATP + dADP <=> ADP + dATP (R01137, EC 2.7.4.6). Catalysed by nucleoside-diphosphate kinase: ndk (BGIGA_183).
3. New starting compound: GDP <=> dGDP. dGDP + Thioredoxin disulfide + H2O <=> GDP + Thioredoxin (R02019, EC 1.17.4.1). Catalysed by ribonucleoside-diphosphate reductase alpha chain: nrdA; ribonucleoside-diphosphate reductase beta chain: nrdF.
4. dGDP <=> dGTP. ATP + dGDP <=> ADP + dGTP (R01857, EC 2.7.4.6). Catalysed by nucleoside-diphosphate kinase: ndk.
5. New starting compound: CDP <=> dCDP. dCDP + Thioredoxin disulfide + H2O <=> Thioredoxin + CDP (R02024, EC 1.17.4.1). Catalysed by ribonucleoside-diphosphate reductase alpha chain: nrdA; ribonucleoside-diphosphate reductase beta chain: nrdF.
6. dCDP <=> dCTP. ATP + dCDP <=> ADP + dCTP (R02326, EC 2.7.4.6). Catalysed by nucleoside-diphosphate kinase: ndk.
7. New starting compound: UDP <=> dUDP. dUDP + Thioredoxin disulfide + H2O <=> Thioredoxin + UDP (R02018, EC 1.17.4.1). Catalysed by ribonucleoside-diphosphate reductase alpha chain: nrdA; ribonucleoside-diphosphate reductase beta chain: nrdF.
8. dUDP <=> dUTP. ATP + dUDP <=> ADP + dUTP (R02331, EC 2.7.4.6). Catalysed by nucleoside-diphosphate kinase: ndk.

[Gluconeogenesis, oxaloacetate => fructose-6P (module M00003, complete in this genome)]
1. Oxaloacetate <=> Phosphoenolpyruvate. ATP + Oxaloacetate <=> ADP + Phosphoenolpyruvate + CO2 (R00341, EC 4.1.1.49). Catalysed by phosphoenolpyruvate carboxykinase (ATP): pck (BGIGA_549).
2. Phosphoenolpyruvate <=> 2-Phospho-D-glycerate. 2-Phospho-D-glycerate <=> Phosphoenolpyruvate + H2O (R00658, EC 4.2.1.11). Catalysed by enolase 1/2/3: eno (BGIGA_363).
3. 2-Phospho-D-glycerate <=> 3-Phospho-D-glycerate (R01518, EC 5.4.2.12). Catalysed by 2,3-bisphosphoglycerate-independent phosphoglycerate mutase: gpmM (BGIGA_396).
4. 3-Phospho-D-glycerate <=> 3-Phospho-D-glyceroyl phosphate. ATP + 3-Phospho-D-glycerate <=> ADP + 3-Phospho-D-glyceroyl phosphate (R01512, EC 2.7.2.3). Catalysed by phosphoglycerate kinase: pgk (BGIGA_339).
5. 3-Phospho-D-glyceroyl phosphate <=> D-Glyceraldehyde 3-phosphate. D-Glyceraldehyde 3-phosphate + Orthophosphate + NAD+ <=> 3-Phospho-D-glyceroyl phosphate + NADH + H+ (R01061, EC 1.2.1.12). Catalysed by glyceraldehyde 3-phosphate dehydrogenase (phosphorylating): gapA (BGIGA_583).
6. D-Glyceraldehyde 3-phosphate <=> Glycerone phosphate (R01015, EC 5.3.1.1). Catalysed by triosephosphate isomerase (TIM): tpiA (BGIGA_522).
7. Glycerone phosphate + D-Glyceraldehyde 3-phosphate <=> D-Fructose 1,6-bisphosphate. D-Fructose 1,6-bisphosphate <=> Glycerone phosphate + D-Glyceraldehyde 3-phosphate (R01068, EC 4.1.2.13). Catalysed by fructose-bisphosphate aldolase, class II: fbaA (BGIGA_160).
8. D-Fructose 1,6-bisphosphate <=> D-Fructose 6-phosphate. D-Fructose 1,6-bisphosphate + H2O <=> D-Fructose 6-phosphate + Orthophosphate (R00762, EC 3.1.3.11). Catalysed by fructose-1,6-bisphosphatase I: fbp (BGIGA_127).

[Tryptophan biosynthesis, chorismate => tryptophan (module M00023, complete in this genome)]
1. Chorismate <=> Anthranilate. Chorismate + Ammonia <=> Anthranilate + Pyruvate + H2O (R00985, EC 4.1.3.27). Catalysed by anthranilate synthase component I: trpE (BGIGA_216); anthranilate synthase component II: trpG (BGIGA_215). Alternatively: Chorismate + L-Glutamine <=> Anthranilate + Pyruvate + L-Glutamate (R00986, EC 4.1.3.27). Catalysed by anthranilate synthase component I: trpE; anthranilate synthase component II: trpG.
2. Anthranilate <=> N-(5-Phospho-D-ribosyl)anthranilate. N-(5-Phospho-D-ribosyl)anthranilate + Diphosphate <=> Anthranilate + 5-Phospho-alpha-D-ribose 1-diphosphate (R01073, EC 2.4.2.18). Catalysed by anthranilate phosphoribosyltransferase: trpD (BGIGA_214).
3. N-(5-Phospho-D-ribosyl)anthranilate <=> 1-(2-Carboxyphenylamino)-1-deoxy-D-ribulose 5-phosphate (R03509, EC 5.3.1.24). Catalysed by phosphoribosylanthranilate isomerase: trpF (BGIGA_212).
4. 1-(2-Carboxyphenylamino)-1-deoxy-D-ribulose 5-phosphate <=> Indoleglycerol phosphate. 1-(2-Carboxyphenylamino)-1-deoxy-D-ribulose 5-phosphate <=> Indoleglycerol phosphate + CO2 + H2O (R03508, EC 4.1.1.48). Catalysed by indole-3-glycerol phosphate synthase: trpC (BGIGA_213).
5. Indoleglycerol phosphate <=> L-Tryptophan. L-Serine + Indoleglycerol phosphate <=> L-Tryptophan + D-Glyceraldehyde 3-phosphate + H2O (R02722, EC 4.2.1.20). Catalysed by tryptophan synthase alpha chain: trpA (BGIGA_210); tryptophan synthase beta chain: trpB (BGIGA_211).

[Threonine biosynthesis, aspartate => homoserine => threonine (module M00018, complete in this genome)]
1. L-Aspartate <=> 4-Phospho-L-aspartate. Reaction R00480 (thrA), as in step 1 of module M00527.
2. 4-Phospho-L-aspartate <=> L-Aspartate 4-semialdehyde. Reaction R02291 (asd), as in step 2 of module M00527.
3. L-Aspartate 4-semialdehyde <=> L-Homoserine. L-Homoserine + NAD+ <=> L-Aspartate 4-semialdehyde + NADH + H+ (R01773, EC 1.1.1.3). Catalysed by bifunctional aspartokinase / homoserine dehydrogenase 1: thrA. Alternatively: L-Homoserine + NADP+ <=> L-Aspartate 4-semialdehyde + NADPH + H+ (R01775, EC 1.1.1.3). Catalysed by bifunctional aspartokinase / homoserine dehydrogenase 1: thrA.
4. L-Homoserine <=> O-Phospho-L-homoserine. ATP + L-Homoserine <=> ADP + O-Phospho-L-homoserine (R01771, EC 2.7.1.39). Catalysed by homoserine kinase: thrB (BGIGA_136).
5. O-Phospho-L-homoserine <=> L-Threonine. O-Phospho-L-homoserine + H2O <=> L-Threonine + Orthophosphate (R01466, EC 4.2.3.1). Catalysed by threonine synthase: thrC (BGIGA_137).

[Guanine ribonucleotide biosynthesis, IMP => GDP,GTP (module M00050, complete in this genome)]
1. IMP <=> Xanthosine 5'-phosphate. IMP + NAD+ + H2O <=> Xanthosine 5'-phosphate + NADH + H+ (R01130, EC 1.1.1.205). Catalysed by IMP dehydrogenase: guaB (BGIGA_466).
2. Xanthosine 5'-phosphate <=> GMP. ATP + Xanthosine 5'-phosphate + Ammonia <=> AMP + Diphosphate + GMP (R01230, EC 6.3.5.2). Catalysed by GMP synthase (glutamine-hydrolysing): guaA (BGIGA_158). Alternatively: ATP + Xanthosine 5'-phosphate + L-Glutamine + H2O <=> AMP + Diphosphate + GMP + L-Glutamate (R01231, EC 6.3.5.2). Catalysed by GMP synthase (glutamine-hydrolysing): guaA.
3. GMP <=> GDP. ATP + GMP <=> ADP + GDP (R00332, EC 2.7.4.8). Catalysed by guanylate kinase: gmk (BGIGA_336).
4. GDP <=> GTP. ATP + GDP <=> ADP + GTP (R00330, EC 2.7.4.6). Catalysed by nucleoside-diphosphate kinase: ndk.

[Pyrimidine ribonucleotide biosynthesis, UMP => UDP/UTP,CDP/CTP (module M00052, complete in this genome)]
1. UMP <=> UDP. ATP + UMP <=> ADP + UDP (R00158, EC 2.7.4.22). Catalysed by uridylate kinase: pyrH (BGIGA_506).
2. UDP <=> UTP. ATP + UDP <=> ADP + UTP (R00156, EC 2.7.4.6). Catalysed by nucleoside-diphosphate kinase: ndk.
3. UTP <=> CTP. ATP + UTP + Ammonia <=> ADP + Orthophosphate + CTP (R00571, EC 6.3.4.2). Catalysed by CTP synthase: pyrG (BGIGA_408). Alternatively: ATP + UTP + L-Glutamine + H2O <=> ADP + Orthophosphate + CTP + L-Glutamate (R00573, EC 6.3.4.2). Catalysed by CTP synthase: pyrG.
4. CTP <=> CDP. ATP + CDP <=> ADP + CTP (R00570, EC 2.7.4.6). Catalysed by nucleoside-diphosphate kinase: ndk.

[Pentose phosphate pathway, non-oxidative phase, fructose-6P => ribose-5P (module M00007, complete in this genome)]
1. D-Fructose 6-phosphate + D-Glyceraldehyde 3-phosphate <=> D-Erythrose 4-phosphate + D-Xylulose 5-phosphate (R01067, EC 2.2.1.1). Catalysed by transketolase: dxs (BGIGA_231), tkt (BGIGA_232).
2. D-Erythrose 4-phosphate + D-Fructose 6-phosphate <=> Sedoheptulose 7-phosphate + D-Glyceraldehyde 3-phosphate. Sedoheptulose 7-phosphate + D-Glyceraldehyde 3-phosphate <=> D-Erythrose 4-phosphate + D-Fructose 6-phosphate (R08575, EC 2.2.1.2). Catalysed by transaldolase: fsaA (BGIGA_413).
3. Sedoheptulose 7-phosphate + D-Glyceraldehyde 3-phosphate <=> D-Ribose 5-phosphate + D-Xylulose 5-phosphate (R01641, EC 2.2.1.1). Catalysed by transketolase: dxs, tkt.
4. D-Xylulose 5-phosphate <=> D-Ribulose 5-phosphate. D-Ribulose 5-phosphate <=> D-Xylulose 5-phosphate (R01529, EC 5.1.3.1). Catalysed by ribulose-phosphate 3-epimerase: rpe (BGIGA_287).
5. D-Ribulose 5-phosphate <=> D-Ribose 5-phosphate. D-Ribose 5-phosphate <=> D-Ribulose 5-phosphate (R01056, EC 5.3.1.6). Catalysed by ribose 5-phosphate isomerase B: rpiB (BGIGA_338).

[Adenine ribonucleotide biosynthesis, IMP => ADP,ATP (module M00049, complete in this genome)]
1. IMP <=> N6-(1,2-Dicarboxyethyl)-AMP. GTP + IMP + L-Aspartate <=> GDP + Orthophosphate + N6-(1,2-Dicarboxyethyl)-AMP (R01135, EC 6.3.4.4). Catalysed by adenylosuccinate synthase: purA (BGIGA_148).
2. N6-(1,2-Dicarboxyethyl)-AMP <=> AMP. N6-(1,2-Dicarboxyethyl)-AMP <=> Fumarate + AMP (R01083, EC 4.3.2.2). Catalysed by adenylosuccinate lyase: purB (BGIGA_149).
3. AMP <=> ADP. ATP + AMP <=> 2 ADP (R00127, EC 2.7.4.3). Catalysed by adenylate kinase: adk (BGIGA_411).
4. ADP <=> ATP. ATP + NDP <=> ADP + Nucleoside triphosphate (R00331, EC 2.7.4.6). Catalysed by nucleoside-diphosphate kinase: ndk.

[Glycine cleavage system (module M00621, complete in this genome)]
1. Glycine + Lipoylprotein <=> [Protein]-S8-aminomethyldihydrolipoyllysine + CO2 (R03425, EC 1.4.4.2). Catalysed by glycine cleavage system P protein (glycine dehydrogenase): gcvP (BGIGA_025).
2. [Protein]-S8-aminomethyldihydrolipoyllysine + Tetrahydrofolate <=> Dihydrolipoylprotein + 5,10-Methylenetetrahydrofolate + Ammonia (R04125, EC 2.1.2.10). Catalysed by glycine cleavage system T protein (aminomethyltransferase): gcvT (BGIGA_438).
3. Dihydrolipoylprotein <=> Lipoylprotein. Dihydrolipoylprotein + NAD+ <=> Lipoylprotein + NADH + H+ (R03815, EC 1.8.1.4). Catalysed by dihydrolipoyl dehydrogenase: lpdA.
4. From the substrate of step 2: Glycine + Tetrahydrofolate <=> Ammonia + 5,10-Methylenetetrahydrofolate. Glycine + Tetrahydrofolate + NAD+ <=> 5,10-Methylenetetrahydrofolate + Ammonia + CO2 + NADH + H+ (R01221, EC 1.4.1.27). Catalysed by glycine cleavage system P protein (glycine dehydrogenase): gcvP; dihydrolipoyl dehydrogenase: lpdA; glycine cleavage system T protein (aminomethyltransferase): gcvT; glycine cleavage system H protein: gcvH (BGIGA_219).

[Leucine biosynthesis, 2-oxoisovalerate => 2-oxoisocaproate (module M00432, complete in this genome)]
1. 3-Methyl-2-oxobutanoic acid + Acetyl-CoA <=> alpha-Isopropylmalate. alpha-Isopropylmalate + CoA <=> Acetyl-CoA + 3-Methyl-2-oxobutanoic acid + H2O (R01213, EC 2.3.3.13). Catalysed by 2-isopropylmalate synthase: leuA (BGIGA_559).
2. alpha-Isopropylmalate => (2R,3S)-3-Isopropylmalate. alpha-Isopropylmalate <=> 2-Isopropylmaleate + H2O (R03968, EC 4.2.1.33). Catalysed by 3-isopropylmalate/(R)-2-methylmalate dehydratase large subunit: leuC (BGIGA_558); 3-isopropylmalate/(R)-2-methylmalate dehydratase small subunit: leuD (BGIGA_557). Then: (2R,3S)-3-Isopropylmalate <=> 2-Isopropylmaleate + H2O (R04001, EC 4.2.1.33). Catalysed by 3-isopropylmalate/(R)-2-methylmalate dehydratase large subunit: leuC; 3-isopropylmalate/(R)-2-methylmalate dehydratase small subunit: leuD.
3. (2R,3S)-3-Isopropylmalate <=> 4-Methyl-2-oxopentanoate. (2R,3S)-3-Isopropylmalate + NAD+ <=> (2S)-2-Isopropyl-3-oxosuccinate + NADH + H+ (R04426, EC 1.1.1.85). Catalysed by 3-isopropylmalate dehydrogenase: leuB (BGIGA_556). Then: 4-Methyl-2-oxopentanoate + CO2 <=> (2S)-2-Isopropyl-3-oxosuccinate (R01652). Non-enzymatic.

[Fatty acid biosynthesis, initiation (module M00082, complete in this genome)]
1. Acetyl-CoA <=> Malonyl-CoA. ATP + Acetyl-CoA + HCO3- <=> ADP + Orthophosphate + Malonyl-CoA (R00742, EC 6.4.1.2). Catalysed by acetyl-CoA carboxylase, biotin carboxylase subunit: accC (BGIGA_121); acetyl-CoA carboxylase carboxyl transferase subunit alpha: accA (BGIGA_472); acetyl-CoA carboxylase carboxyl transferase subunit beta: accD (BGIGA_159); acetyl-CoA carboxylase biotin carboxyl carrier protein: accB (BGIGA_122).
2. Malonyl-CoA <=> Malonyl-[acyl-carrier protein]. Malonyl-CoA + Acyl-carrier protein <=> CoA + Malonyl-[acyl-carrier protein] (R01626, EC 2.3.1.39). Catalysed by [acyl-carrier-protein] S-malonyltransferase: fabD (BGIGA_101).
3. From the substrate of step 1: Acetyl-CoA <=> Acetyl-[acyl-carrier protein]. Reaction R01624. No gene is listed for this step.
4. Acetyl-[acyl-carrier protein] + Malonyl-[acyl-carrier protein] <=> Acetoacetyl-[acp]. Reaction R04355 (fabF), as in step 1 of module M00083.
* Alternative to steps 3-4: Acetyl-CoA + Malonyl-[acyl-carrier protein] <=> Acetoacetyl-[acp]. Acetyl-CoA + Malonyl-[acyl-carrier protein] <=> Acetoacetyl-[acp] + CoA + CO2 (R10707, EC 2.3.1.180). Catalysed by 3-oxoacyl-[acyl-carrier-protein] synthase III: fabH (BGIGA_515).

[Lipoic acid biosynthesis, plants and bacteria, octanoyl-ACP => dihydrolipoyl-E2/H (module M00881, complete in this genome)]
1. Octanoyl-[acp] <=> [Lipoyl-carrier protein E2]-N6-octanoyl-L-lysine. Octanoyl-[acp] + Lipoyl-carrier protein E2 <=> [Lipoyl-carrier protein E2]-N6-octanoyl-L-lysine + Acyl-carrier protein (R12427, EC 2.3.1.181). Catalysed by lipoyl(octanoyl) transferase: lipB (BGIGA_283).
2. [Lipoyl-carrier protein E2]-N6-octanoyl-L-lysine <=> Enzyme N6-(dihydrolipoyl)lysine. [Lipoyl-carrier protein E2]-N6-octanoyl-L-lysine + [Fe-S] cluster scaffold protein carrying a [4Fe-4S]2+ cluster + 2 S-Adenosyl-L-methionine + 2 Reduced [2Fe-2S] ferredoxin + 8 H+ <=> Enzyme N6-(dihydrolipoyl)lysine + [Fe-S] cluster scaffold protein + 2 Hydrogen sulfide + 4 Fe2+ + 2 L-Methionine + 2 5'-Deoxyadenosine + 2 Oxidized [2Fe-2S] ferredoxin (R12423, EC 2.8.1.8). Catalysed by lipoyl synthase: lipA (BGIGA_162).
3. From the substrate of step 1: Octanoyl-[acp] <=> [Glycine cleavage system H]-N6-octanoyl-L-lysine. Octanoyl-[acp] + Glycine cleavage system H <=> [Glycine cleavage system H]-N6-octanoyl-L-lysine + Acyl-carrier protein (R12428, EC 2.3.1.181). Catalysed by lipoyl(octanoyl) transferase: lipB.
4. [Glycine cleavage system H]-N6-octanoyl-L-lysine <=> Dihydrolipoylprotein. [Glycine cleavage system H]-N6-octanoyl-L-lysine + [Fe-S] cluster scaffold protein carrying a [4Fe-4S]2+ cluster + 2 S-Adenosyl-L-methionine + 2 Reduced [2Fe-2S] ferredoxin + 8 H+ <=> Dihydrolipoylprotein + [Fe-S] cluster scaffold protein + 2 Hydrogen sulfide + 4 Fe2+ + 2 L-Methionine + 2 5'-Deoxyadenosine + 2 Oxidized [2Fe-2S] ferredoxin (R12424, EC 2.8.1.8). Catalysed by lipoyl synthase: lipA.

[Phosphatidylethanolamine (PE) biosynthesis, PA => PS => PE (module M00093, complete in this genome)]
1. Phosphatidate <=> CDP-diacylglycerol. CTP + Phosphatidate <=> Diphosphate + CDP-diacylglycerol (R01799, EC 2.7.7.41). Catalysed by phosphatidate cytidylyltransferase: cdsA (BGIGA_403).
2. CDP-diacylglycerol <=> Phosphatidylserine. CDP-diacylglycerol + L-Serine <=> CMP + Phosphatidylserine (R01800, EC 2.7.8.8). Catalysed by CDP-diacylglycerol---serine O-phosphatidyltransferase: pgsA (BGIGA_107).
3. Phosphatidylserine <=> Phosphatidylethanolamine. Phosphatidylserine <=> Phosphatidylethanolamine + CO2 (R02055, EC 4.1.1.65). Catalysed by phosphatidylserine decarboxylase: psd (BGIGA_402).
